One subsystem of 1170318.3 (emmamglass/ProbioticsAndWomensHealth), a genome-scale metabolic model of Cutibacterium avidum 44067: 3 reactions and 4 genes.
The model file names no subsystems; reactions are grouped by the subsystem or pathway that their identifiers have in BiGG, VMH, KEGG or MetaCyc, so a group may be only a fragment of its pathway.
The model names genes by KEGG entries, such as aji:C0Z10_11870. These are probably homologs, not this organism's own genes.

- HCN + H2S2O3 <=> Thiocyanate + H+ + Sulfite in the cytosol. thiosulfate:cyanide sulfurtranserase (EC 2.8.1.1), encoded by aji:C0Z10_11870 or pra:PALO_00950 or hta:BVU17_12660.
- Decylubiquinone + 2 H2S2O3 <=> Decylubiquinol + Tetrathionate in the cytosol. thiosulfate:6-decylubiquinone oxidoreductase (EC 1.8.5.2), encoded by hpel:HZS54_03785.
- H2O + Homocysteine => NH3 + H+ + 2-Oxobutyrate + H2S in the cytosol. L-Homocysteine Hydrogen-Sulfide-Lyase (Deaminating; 2-Oxobutanoate-Forming) (EC 4.4.1.2), no gene assigned.

Genes: aji:C0Z10_11870, pra:PALO_00950, hta:BVU17_12660, hpel:HZS54_03785

Subsystem: Sulfur metabolism